Keratan sulfate biosynthesis in Homo sapiens
Subsystem of starting_model (opencobra/cobratoolbox), a genome-scale metabolic model of Homo sapiens. It holds 59 reactions and 21 genes.

1. Beta-N-acetylglucosaminylglycopeptide beta-1,4-galactosyltransferase, Golgi (G14T18g)
   2 UDPgalactose + Core 4 -> 2 H+ + 2 UDP + keratan sulfate II biosynthesis, precursor 1  (Golgi apparatus)
   Genes: (B4GALT3) or (B4GALT2) or (B4GALT2) or (B4GALT1) or (B4GALT5)

2. Beta-galactoside alpha-2,3-sialyltransferase (S23T4g)
   CMP-N-acetyl-beta-neuraminate(2-) + keratan sulfate II biosynthesis, precursor 1 -> H+ + keratan sulfate II boisynthesis, precursor 2 + CMP  (Golgi apparatus)
   Genes: (ST3GAL4) or (ST3GAL1) or (ST3GAL2) or (ST3GAL1)

3. N-acetyllactosaminide beta-1,3-N-acetylglucosaminyltransferase, Golgi apparatus (AG13T16g)
   UDP-N-acetyl-D-glucosamine + keratan sulfate II boisynthesis, precursor 2 -> H+ + UDP + keratan sulfate II biosynthesis, precursor 3  (Golgi apparatus)
   Genes: (B3GNT4) or (B3GNT2) or (B4GAT1) or (QTGAL) or (B3GNT8) or (B3GNT7) or (B3GNT8) or (B3GNT2) or (B3GNT3)

4. Beta-N-acetylglucosaminylglycopeptide beta-1,4-galactosyltransferase, Golgi (G14T19g)
   UDPgalactose + keratan sulfate II biosynthesis, precursor 3 -> H+ + UDP + keratan sulfate II biosynthesis, precursor 4  (Golgi apparatus)
   Genes: (B4GALT5) or (B4GALT2) or (B4GALT3) or (B4GALT2) or (B4GALT1)

5. N-acetyllactosaminide beta-1,3-N-acetylglucosaminyltransferase, Golgi apparatus (AG13T17g)
   UDP-N-acetyl-D-glucosamine + keratan sulfate II biosynthesis, precursor 4 -> H+ + UDP + keratan sulfate II biosynthesis, precursor 5  (Golgi apparatus)
   Genes: (B3GNT2) or (B4GAT1) or (B3GNT2) or (B3GNT8) or (B3GNT7) or (B3GNT8) or (QTGAL) or (B3GNT4) or (B3GNT3)

6. Galactose/N-acetylglucosamine 6-O-sulfotransferase, Golgi apparatus (S6T16g)
   keratan sulfate II biosynthesis, precursor 5 + 3'-Phosphoadenylyl sulfate -> H+ + keratan sulfate II biosynthesis, precursor 6 + Adenosine 3',5'-bisphosphate  (Golgi apparatus)
   Genes: (CHST5) or (CHST2) or (CHST5) or (CHST4) or (CHST6)

7. Beta-N-acetylglucosaminylglycopeptide beta-1,4-galactosyltransferase, Golgi (G14T20g)
   UDPgalactose + keratan sulfate II biosynthesis, precursor 6 -> H+ + UDP + keratan sulfate II biosynthesis, precursor 7  (Golgi apparatus)
   Genes: (B4GALT3) or (B4GALT1) or (B4GALT2) or (B4GALT2) or (B4GALT5)

8. N-acetyllactosaminide beta-1,3-N-acetylglucosaminyltransferase, Golgi apparatus (AG13T18g)
   UDP-N-acetyl-D-glucosamine + keratan sulfate II biosynthesis, precursor 7 -> H+ + UDP + keratan sulfate II biosynthesis, precursor 8  (Golgi apparatus)
   Genes: (B3GNT2) or (B4GAT1) or (B3GNT2) or (B3GNT8) or (B3GNT7) or (B3GNT8) or (QTGAL) or (B3GNT4) or (B3GNT3)

9. Galactose/N-acetylglucosamine 6-O-sulfotransferase, Golgi apparatus (S6T17g)
   keratan sulfate II biosynthesis, precursor 8 + 3'-Phosphoadenylyl sulfate -> H+ + keratan sulfate II biosynthesis, precursor 9 + Adenosine 3',5'-bisphosphate  (Golgi apparatus)
   Genes: (CHST5) or (CHST2) or (CHST5) or (CHST4) or (CHST6)

10. Beta-N-acetylglucosaminylglycopeptide beta-1,4-galactosyltransferase, Golgi (G14T21g)
   UDPgalactose + keratan sulfate II biosynthesis, precursor 9 -> H+ + UDP + keratan sulfate II biosynthesis, precursor 10  (Golgi apparatus)
   Genes: (B4GALT3) or (B4GALT1) or (B4GALT2) or (B4GALT2) or (B4GALT5)

11. Galactose/N-acetylglucosamine 6-O-sulfotransferase, Golgi apparatus (S6T18g)
   keratan sulfate II biosynthesis, precursor 10 + 3'-Phosphoadenylyl sulfate -> H+ + Adenosine 3',5'-bisphosphate + keratan sulfate II (core 4-linked)  (Golgi apparatus)
   Genes: (CHST1) or (CHST3)

12. Beta-galactoside alpha-2,3-sialyltransferase (core 2) (S23T2g)
   Core 2 + CMP-N-acetyl-beta-neuraminate(2-) -> H+ + CMP + keratan sulfate II biosynthesis, precursor 1  (Golgi apparatus)
   Genes: (ST3GAL4) or (ST3GAL1) or (ST3GAL2) or (ST3GAL1)

13. Beta-N-acetylglucosaminylglycopeptide beta-1,4-galactosyltransferase, Golgi (G14T2g)
   UDPgalactose + keratan sulfate II biosynthesis, precursor 1 -> H+ + UDP + keratan sulfate II biosynthesis, precursor 2  (Golgi apparatus)
   Genes: (B4GALT3) or (B4GALT1) or (B4GALT2) or (B4GALT2) or (B4GALT5)

14. N-acetyllactosaminide beta-1,3-N-acetylglucosaminyltransferase, Golgi apparatus (AG13T1g)
   UDP-N-acetyl-D-glucosamine + keratan sulfate II biosynthesis, precursor 2 -> H+ + UDP + keratan sulfate II biosynthesis, precursor 3  (Golgi apparatus)
   Genes: (B4GAT1) or (B3GNT2) or (B3GNT7) or (B3GNT8) or (B3GNT8) or (QTGAL) or (B3GNT3) or (B3GNT2) or (B3GNT4)

15. Beta-N-acetylglucosaminylglycopeptide beta-1,4-galactosyltransferase, Golgi (G14T3g)
   UDPgalactose + keratan sulfate II biosynthesis, precursor 3 -> H+ + UDP + keratan sulfate II biosynthesis, precursor 4  (Golgi apparatus)
   Genes: (B4GALT3) or (B4GALT1) or (B4GALT2) or (B4GALT2) or (B4GALT5)

16. N-acetyllactosaminide beta-1,3-N-acetylglucosaminyltransferase, Golgi apparatus (AG13T2g)
   UDP-N-acetyl-D-glucosamine + keratan sulfate II biosynthesis, precursor 4 -> H+ + UDP + keratan sulfate II biosynthesis, precursor 5  (Golgi apparatus)
   Genes: (B3GNT4) or (B3GNT8) or (B4GAT1) or (QTGAL) or (B3GNT8) or (B3GNT7) or (B3GNT3) or (B3GNT2) or (B3GNT2)

17. Galactose/N-acetylglucosamine 6-O-sulfotransferase, Golgi apparatus (S6T1g)
   keratan sulfate II biosynthesis, precursor 5 + 3'-Phosphoadenylyl sulfate -> H+ + keratan sulfate II biosynthesis, precursor 6 + Adenosine 3',5'-bisphosphate  (Golgi apparatus)
   Genes: (CHST5) or (CHST2) or (CHST5) or (CHST4) or (CHST6)

18. Beta-N-acetylglucosaminylglycopeptide beta-1,4-galactosyltransferase, Golgi (G14T4g)
   UDPgalactose + keratan sulfate II biosynthesis, precursor 6 -> H+ + UDP + keratan sulfate II biosynthesis, precursor 7  (Golgi apparatus)
   Genes: (B4GALT3) or (B4GALT1) or (B4GALT2) or (B4GALT2) or (B4GALT5)

19. N-acetyllactosaminide beta-1,3-N-acetylglucosaminyltransferase, Golgi apparatus (AG13T3g)
   UDP-N-acetyl-D-glucosamine + keratan sulfate II biosynthesis, precursor 7 -> H+ + UDP + keratan sulfate II biosynthesis, precursor 8  (Golgi apparatus)
   Genes: (B3GNT3) or (B4GAT1) or (B3GNT8) or (B3GNT2) or (B3GNT4) or (B3GNT8) or (B3GNT2) or (B3GNT7) or (QTGAL)

20. Galactose/N-acetylglucosamine 6-O-sulfotransferase, Golgi apparatus (S6T2g)
   keratan sulfate II biosynthesis, precursor 8 + 3'-Phosphoadenylyl sulfate -> H+ + keratan sulfate II biosynthesis, precursor 9 + Adenosine 3',5'-bisphosphate  (Golgi apparatus)
   Genes: (CHST5) or (CHST2) or (CHST5) or (CHST4) or (CHST6)

21. Beta-N-acetylglucosaminylglycopeptide beta-1,4-galactosyltransferase, Golgi (G14T5g)
   UDPgalactose + keratan sulfate II biosynthesis, precursor 9 -> H+ + UDP + keratan sulfate II biosynthesis, precursor 10  (Golgi apparatus)
   Genes: (B4GALT5) or (B4GALT1) or (B4GALT2) or (B4GALT2) or (B4GALT3)

22. Galactose/N-acetylglucosamine 6-O-sulfotransferase, Golgi apparatus (S6T3g)
   keratan sulfate II biosynthesis, precursor 10 + 3'-Phosphoadenylyl sulfate -> H+ + Adenosine 3',5'-bisphosphate + keratan sulfate II (core 2-linked)  (Golgi apparatus)
   Genes: (CHST1) or (CHST3)

23. Beta-galactoside alpha-2,3-sialyltransferase (complex N-glycan) (S23T3g)
   CMP-N-acetyl-beta-neuraminate(2-) + {[galactosyl-(1,4)-N-Acetyl-glucosaminyl-(1,2)-mannosyl-(1,3)-],[N-acetyl-glucosaminyl-(1,2)-mannosyl-(1,6)-]mannosyl-(1,4)-N-acetyl-glucosaminyl-(1,4)-[fucosyl-(1,6)]-N-acetyl-glucosaminyl}asparagine -> H+ + keratan sulfate I biosynthesis, precursor 1 + CMP  (Golgi apparatus)
   Genes: (ST3GAL3) or (ST3GAL3) or (ST3GAL3) or (ST3GAL3) or (ST3GAL3) or (ST3GAL3) or (ST3GAL3) or (ST3GAL3) or (ST3GAL3) or (ST3GAL3) or (ST3GAL3)

24. N-acetyllactosaminide beta-1,3-N-acetylglucosaminyltransferase, Golgi apparatus (AG13T4g)
   UDP-N-acetyl-D-glucosamine + keratan sulfate I biosynthesis, precursor 1 -> H+ + UDP + keratan sulfate I biosynthesis, precursor 2  (Golgi apparatus)
   Genes: (B4GAT1) or (B3GNT2) or (B3GNT7) or (B3GNT3) or (B3GNT8) or (QTGAL) or (B3GNT8) or (B3GNT2) or (B3GNT4)

25. Beta-N-acetylglucosaminylglycopeptide beta-1,4-galactosyltransferase, Golgi (G14T6g)
   UDPgalactose + keratan sulfate I biosynthesis, precursor 2 -> H+ + UDP + keratan sulfate I biosynthesis, precursor 3  (Golgi apparatus)
   Genes: (B4GALT3) or (B4GALT1) or (B4GALT2) or (B4GALT2) or (B4GALT5)

26. N-acetyllactosaminide beta-1,3-N-acetylglucosaminyltransferase, Golgi apparatus (AG13T5g)
   UDP-N-acetyl-D-glucosamine + keratan sulfate I biosynthesis, precursor 3 -> H+ + UDP + keratan sulfate I biosynthesis, precursor 4  (Golgi apparatus)
   Genes: (B3GNT4) or (B3GNT8) or (B4GAT1) or (QTGAL) or (B3GNT8) or (B3GNT7) or (B3GNT3) or (B3GNT2) or (B3GNT2)

27. Galactose/N-acetylglucosamine 6-O-sulfotransferase, Golgi apparatus (S6T4g)
   keratan sulfate I biosynthesis, precursor 4 + 3'-Phosphoadenylyl sulfate -> H+ + keratan sulfate I biosynthesis, precursor 5 + Adenosine 3',5'-bisphosphate  (Golgi apparatus)
   Genes: (CHST5) or (CHST2) or (CHST5) or (CHST4) or (CHST6)

28. Beta-N-acetylglucosaminylglycopeptide beta-1,4-galactosyltransferase, Golgi (G14T7g)
   UDPgalactose + keratan sulfate I biosynthesis, precursor 5 -> H+ + UDP + keratan sulfate I biosynthesis, precursor 6  (Golgi apparatus)
   Genes: (B4GALT2) or (B4GALT3) or (B4GALT1) or (B4GALT5) or (B4GALT2)

29. N-acetyllactosaminide beta-1,3-N-acetylglucosaminyltransferase, Golgi apparatus (AG13T6g)
   UDP-N-acetyl-D-glucosamine + keratan sulfate I biosynthesis, precursor 6 -> H+ + UDP + keratan sulfate I biosynthesis, precursor 7  (Golgi apparatus)
   Genes: (B3GNT4) or (B3GNT8) or (B4GAT1) or (QTGAL) or (B3GNT8) or (B3GNT7) or (B3GNT3) or (B3GNT2) or (B3GNT2)

30. Galactose/N-acetylglucosamine 6-O-sulfotransferase, Golgi apparatus (S6T5g)
   keratan sulfate I biosynthesis, precursor 7 + 3'-Phosphoadenylyl sulfate -> H+ + keratan sulfate I biosynthesis, precursor 8 + Adenosine 3',5'-bisphosphate  (Golgi apparatus)
   Genes: (CHST5) or (CHST2) or (CHST5) or (CHST4) or (CHST6)

31. Beta-N-acetylglucosaminylglycopeptide beta-1,4-galactosyltransferase, Golgi (G14T8g)
   UDPgalactose + keratan sulfate I biosynthesis, precursor 8 -> H+ + UDP + keratan sulfate I biosynthesis, precursor 9  (Golgi apparatus)
   Genes: (B4GALT3) or (B4GALT1) or (B4GALT2) or (B4GALT2) or (B4GALT5)

32. N-acetyllactosaminide beta-1,3-N-acetylglucosaminyltransferase, Golgi apparatus (AG13T7g)
   UDP-N-acetyl-D-glucosamine + keratan sulfate I biosynthesis, precursor 9 -> H+ + UDP + keratan sulfate I biosynthesis, precursor 10  (Golgi apparatus)
   Genes: (B3GNT4) or (B3GNT8) or (B4GAT1) or (QTGAL) or (B3GNT8) or (B3GNT7) or (B3GNT3) or (B3GNT2) or (B3GNT2)

33. Galactose/N-acetylglucosamine 6-O-sulfotransferase, Golgi apparatus (S6T6g)
   keratan sulfate I biosynthesis, precursor 10 + 3'-Phosphoadenylyl sulfate -> H+ + keratan sulfate I biosynthesis, precursor 11 + Adenosine 3',5'-bisphosphate  (Golgi apparatus)
   Genes: (CHST5) or (CHST2) or (CHST5) or (CHST4) or (CHST6)

34. Beta-N-acetylglucosaminylglycopeptide beta-1,4-galactosyltransferase, Golgi (G14T9g)
   UDPgalactose + keratan sulfate I biosynthesis, precursor 11 -> H+ + UDP + keratan sulfate I biosynthesis, precursor 12  (Golgi apparatus)
   Genes: (B4GALT3) or (B4GALT1) or (B4GALT2) or (B4GALT2) or (B4GALT5)

35. N-acetyllactosaminide beta-1,3-N-acetylglucosaminyltransferase, Golgi apparatus (AG13T8g)
   UDP-N-acetyl-D-glucosamine + keratan sulfate I biosynthesis, precursor 12 -> H+ + UDP + keratan sulfate I biosynthesis, precursor 13  (Golgi apparatus)
   Genes: (B3GNT4) or (B3GNT8) or (B4GAT1) or (QTGAL) or (B3GNT8) or (B3GNT7) or (B3GNT3) or (B3GNT2) or (B3GNT2)

36. Galactose/N-acetylglucosamine 6-O-sulfotransferase, Golgi apparatus (S6T7g)
   keratan sulfate I biosynthesis, precursor 13 + 3'-Phosphoadenylyl sulfate -> H+ + keratan sulfate I biosynthesis, precursor 14 + Adenosine 3',5'-bisphosphate  (Golgi apparatus)
   Genes: (CHST5) or (CHST2) or (CHST5) or (CHST4) or (CHST6)

37. Beta-N-acetylglucosaminylglycopeptide beta-1,4-galactosyltransferase, Golgi (G14T10g)
   UDPgalactose + keratan sulfate I biosynthesis, precursor 14 -> H+ + UDP + keratan sulfate I biosynthesis, precursor 15  (Golgi apparatus)
   Genes: (B4GALT5) or (B4GALT1) or (B4GALT3) or (B4GALT2) or (B4GALT2)

38. N-acetyllactosaminide beta-1,3-N-acetylglucosaminyltransferase, Golgi apparatus (AG13T9g)
   UDP-N-acetyl-D-glucosamine + keratan sulfate I biosynthesis, precursor 15 -> H+ + UDP + keratan sulfate I biosynthesis, precursor 16  (Golgi apparatus)
   Genes: (QTGAL) or (B3GNT4) or (B3GNT3) or (B3GNT8) or (B3GNT2) or (B3GNT8) or (B3GNT2) or (B4GAT1) or (B3GNT7)

39. Galactose/N-acetylglucosamine 6-O-sulfotransferase, Golgi apparatus (S6T8g)
   keratan sulfate I biosynthesis, precursor 16 + 3'-Phosphoadenylyl sulfate -> H+ + keratan sulfate I biosynthesis, precursor 17 + Adenosine 3',5'-bisphosphate  (Golgi apparatus)
   Genes: (CHST5) or (CHST2) or (CHST5) or (CHST4) or (CHST6)

40. Beta-N-acetylglucosaminylglycopeptide beta-1,4-galactosyltransferase, Golgi (G14T11g)
   UDPgalactose + keratan sulfate I biosynthesis, precursor 17 -> H+ + UDP + keratan sulfate I biosynthesis, precursor 18  (Golgi apparatus)
   Genes: (B4GALT3) or (B4GALT2) or (B4GALT2) or (B4GALT1) or (B4GALT5)

41. N-acetyllactosaminide beta-1,3-N-acetylglucosaminyltransferase, Golgi apparatus (AG13T10g)
   UDP-N-acetyl-D-glucosamine + keratan sulfate I biosynthesis, precursor 18 -> H+ + UDP + keratan sulfate I biosynthesis, precursor 19  (Golgi apparatus)
   Genes: (B3GNT4) or (B3GNT2) or (B4GAT1) or (QTGAL) or (B3GNT8) or (B3GNT7) or (B3GNT8) or (B3GNT3) or (B3GNT2)

42. Galactose/N-acetylglucosamine 6-O-sulfotransferase, Golgi apparatus (S6T9g)
   keratan sulfate I biosynthesis, precursor 19 + 3'-Phosphoadenylyl sulfate -> H+ + keratan sulfate I biosynthesis, precursor 20 + Adenosine 3',5'-bisphosphate  (Golgi apparatus)
   Genes: (CHST5) or (CHST2) or (CHST5) or (CHST4) or (CHST6)

43. Beta-N-acetylglucosaminylglycopeptide beta-1,4-galactosyltransferase, Golgi (G14T12g)
   UDPgalactose + keratan sulfate I biosynthesis, precursor 20 -> H+ + UDP + keratan sulfate I biosynthesis, precursor 21  (Golgi apparatus)
   Genes: (B4GALT3) or (B4GALT1) or (B4GALT2) or (B4GALT2) or (B4GALT5)

44. N-acetyllactosaminide beta-1,3-N-acetylglucosaminyltransferase, Golgi apparatus (AG13T11g)
   UDP-N-acetyl-D-glucosamine + keratan sulfate I biosynthesis, precursor 21 -> H+ + UDP + keratan sulfate I biosynthesis, precursor 22  (Golgi apparatus)
   Genes: (B3GNT4) or (B3GNT8) or (B4GAT1) or (QTGAL) or (B3GNT8) or (B3GNT7) or (B3GNT3) or (B3GNT2) or (B3GNT2)

45. Galactose/N-acetylglucosamine 6-O-sulfotransferase, Golgi apparatus (S6T10g)
   keratan sulfate I biosynthesis, precursor 22 + 3'-Phosphoadenylyl sulfate -> H+ + keratan sulfate I biosynthesis, precursor 23 + Adenosine 3',5'-bisphosphate  (Golgi apparatus)
   Genes: (CHST5) or (CHST2) or (CHST5) or (CHST4) or (CHST6)

46. Beta-N-acetylglucosaminylglycopeptide beta-1,4-galactosyltransferase, Golgi (G14T13g)
   UDPgalactose + keratan sulfate I biosynthesis, precursor 23 -> H+ + UDP + keratan sulfate I biosynthesis, precursor 24  (Golgi apparatus)
   Genes: (B4GALT3) or (B4GALT1) or (B4GALT2) or (B4GALT2) or (B4GALT5)

47. N-acetyllactosaminide beta-1,3-N-acetylglucosaminyltransferase, Golgi apparatus (AG13T12g)
   UDP-N-acetyl-D-glucosamine + keratan sulfate I biosynthesis, precursor 24 -> H+ + UDP + keratan sulfate I biosynthesis, precursor 25  (Golgi apparatus)
   Genes: (B3GNT4) or (B3GNT8) or (B4GAT1) or (QTGAL) or (B3GNT8) or (B3GNT7) or (B3GNT3) or (B3GNT2) or (B3GNT2)

48. Galactose/N-acetylglucosamine 6-O-sulfotransferase, Golgi apparatus (S6T11g)
   keratan sulfate I biosynthesis, precursor 25 + 3'-Phosphoadenylyl sulfate -> H+ + keratan sulfate I biosynthesis, precursor 26 + Adenosine 3',5'-bisphosphate  (Golgi apparatus)
   Genes: (CHST5) or (CHST2) or (CHST5) or (CHST4) or (CHST6)

49. Beta-N-acetylglucosaminylglycopeptide beta-1,4-galactosyltransferase, Golgi (G14T14g)
   UDPgalactose + keratan sulfate I biosynthesis, precursor 26 -> H+ + UDP + keratan sulfate I biosynthesis, precursor 27  (Golgi apparatus)
   Genes: (B4GALT3) or (B4GALT2) or (B4GALT2) or (B4GALT1) or (B4GALT5)

50. N-acetyllactosaminide beta-1,3-N-acetylglucosaminyltransferase, Golgi apparatus (AG13T13g)
   UDP-N-acetyl-D-glucosamine + keratan sulfate I biosynthesis, precursor 27 -> H+ + UDP + keratan sulfate I biosynthesis, precursor 28  (Golgi apparatus)
   Genes: (B3GNT4) or (B3GNT8) or (B4GAT1) or (QTGAL) or (B3GNT8) or (B3GNT7) or (B3GNT3) or (B3GNT2) or (B3GNT2)

51. Galactose/N-acetylglucosamine 6-O-sulfotransferase, Golgi apparatus (S6T12g)
   keratan sulfate I biosynthesis, precursor 28 + 3'-Phosphoadenylyl sulfate -> H+ + keratan sulfate I biosynthesis, precursor 29 + Adenosine 3',5'-bisphosphate  (Golgi apparatus)
   Genes: (CHST5) or (CHST2) or (CHST4) or (CHST6) or (CHST5)

52. Beta-N-acetylglucosaminylglycopeptide beta-1,4-galactosyltransferase, Golgi (G14T15g)
   UDPgalactose + keratan sulfate I biosynthesis, precursor 29 -> H+ + UDP + keratan sulfate I biosynthesis, precursor 30  (Golgi apparatus)
   Genes: (B4GALT3) or (B4GALT1) or (B4GALT2) or (B4GALT2) or (B4GALT5)

53. N-acetyllactosaminide beta-1,3-N-acetylglucosaminyltransferase, Golgi apparatus (AG13T14g)
   UDP-N-acetyl-D-glucosamine + keratan sulfate I biosynthesis, precursor 30 -> H+ + UDP + keratan sulfate I biosynthesis, precursor 31  (Golgi apparatus)
   Genes: (B3GNT4) or (B3GNT8) or (B4GAT1) or (QTGAL) or (B3GNT8) or (B3GNT7) or (B3GNT3) or (B3GNT2) or (B3GNT2)

54. Galactose/N-acetylglucosamine 6-O-sulfotransferase, Golgi apparatus (S6T13g)
   keratan sulfate I biosynthesis, precursor 31 + 3'-Phosphoadenylyl sulfate -> H+ + keratan sulfate I biosynthesis, precursor 32 + Adenosine 3',5'-bisphosphate  (Golgi apparatus)
   Genes: (CHST6) or (CHST4) or (CHST5) or (CHST5) or (CHST2)

55. Beta-N-acetylglucosaminylglycopeptide beta-1,4-galactosyltransferase, Golgi (G14T16g)
   UDPgalactose + keratan sulfate I biosynthesis, precursor 32 -> H+ + UDP + keratan sulfate I biosynthesis, precursor 33  (Golgi apparatus)
   Genes: (B4GALT3) or (B4GALT1) or (B4GALT2) or (B4GALT2) or (B4GALT5)

56. N-acetyllactosaminide beta-1,3-N-acetylglucosaminyltransferase, Golgi apparatus (AG13T15g)
   UDP-N-acetyl-D-glucosamine + keratan sulfate I biosynthesis, precursor 33 -> H+ + UDP + keratan sulfate I biosynthesis, precursor 34  (Golgi apparatus)
   Genes: (B3GNT4) or (B3GNT8) or (B4GAT1) or (QTGAL) or (B3GNT8) or (B3GNT7) or (B3GNT3) or (B3GNT2) or (B3GNT2)

57. Galactose/N-acetylglucosamine 6-O-sulfotransferase, Golgi apparatus (S6T14g)
   keratan sulfate I biosynthesis, precursor 34 + 3'-Phosphoadenylyl sulfate -> H+ + keratan sulfate I biosynthesis, precursor 35 + Adenosine 3',5'-bisphosphate  (Golgi apparatus)
   Genes: (CHST5) or (CHST2) or (CHST5) or (CHST4) or (CHST6)

58. Beta-N-acetylglucosaminylglycopeptide beta-1,4-galactosyltransferase, Golgi (G14T17g)
   UDPgalactose + keratan sulfate I biosynthesis, precursor 35 -> H+ + UDP + keratan sulfate I biosynthesis, precursor 36  (Golgi apparatus)
   Genes: (B4GALT3) or (B4GALT2) or (B4GALT2) or (B4GALT1) or (B4GALT5)

59. Galactose/N-acetylglucosamine 6-O-sulfotransferase, Golgi apparatus (S6T15g)
   keratan sulfate I biosynthesis, precursor 36 + 3'-Phosphoadenylyl sulfate -> H+ + Adenosine 3',5'-bisphosphate + keratan sulfate I  (Golgi apparatus)
   Genes: (CHST1) or (CHST3)

Genes: B3GNT4, B3GNT2, B4GAT1, QTGAL, B3GNT8, B3GNT7, B3GNT3, B4GALT5, B4GALT1, B4GALT3, B4GALT2, ST3GAL4, ST3GAL1, ST3GAL2, ST3GAL3, CHST5, CHST2, CHST4, CHST6, CHST1, CHST3